outputD (diCenzo-GC/Tn-Core): Amino sugar and nucleotide sugar metabolism
Organism: an organism or community that the file does not name
5 reactions and 4 genes.
The model file names no subsystems; reactions are grouped by the subsystem or pathway that their identifiers have in BiGG, VMH, KEGG or MetaCyc, so a group may be only a fragment of its pathway.

reaction | equation | compartment | EC | gene rule | PMID
Acetyl-CoA:D-glucosamine-1-phosphate N-acetyltransferase | D-Glucosamine1-phosphate + Acetyl-CoA → H+ + CoA + N-Acetyl-D-glucosamine1-phosphate | cytosol | 2.3.1.157 | smc00232 and smc00232 | -
UTP:N-acetyl-alpha-D-glucosamine-1-phosphate uridylyltransferase | N-Acetyl-D-glucosamine1-phosphate + UTP ⇌ PPi + UDP-N-acetylglucosamine | cytosol | 2.7.7.23 | smc00232 and smc00232 | -
Phosphoenolpyruvate:UDP-N-acetyl-D-glucosamine | UDP-N-acetylglucosamine + Phosphoenolpyruvate → H+ + Phosphate + UDP-N-acetylglucosamine enolpyruvate | cytosol | 2.5.1.7 | smc02305 | -
UDP-N-acetylmuramate:NADP+ oxidoreductase | NADP + UDP-MurNAc ⇌ H+ + NADPH + UDP-N-acetylglucosamine enolpyruvate | cytosol | 1.1.1.158, 1.3.1.98 | smc01868 | -
D-Glucosamine 1-phosphate 1,6-phosphomutase | D-Glucosamine1-phosphate ⇌ D-Glucosamine phosphate | cytosol | 5.4.2.10 | smc00637 | -